2-methylpropene degradation in an organism or community that the file does not name
Subsystem of B_wexlerae (DriesClose/Validation-PaRMMoSaHN), a genome-scale metabolic model of an organism or community that the file does not name. It holds 10 reactions and 1 gene.

reaction | equation | compartment | EC | gene rule | PMID
(S)-3-Hydroxyhexadecanoyl-CoA:NAD+ oxidoreductase | NAD + (S)-3-Hydroxyhexadecanoyl-CoA ⇌ H+ + NADH + 3-Oxopalmitoyl-CoA | cytosol | 1.1.1.211 | KMAKEL_15475 | -
(S)-3-Hydroxydodecanoyl-CoA:NAD+ oxidoreductase | NAD + (S)-3-Hydroxydodecanoyl-CoA ⇌ H+ + NADH + 3-Oxododecanoyl-CoA | cytosol | 1.1.1.211 | KMAKEL_15475 | -
(S)-Hydroxydecanoyl-CoA:NAD+ oxidoreductase | NAD + (S)-Hydroxydecanoyl-CoA ⇌ H+ + NADH + 3-Oxodecanoyl-CoA | cytosol | 1.1.1.211 | KMAKEL_15475 | -
(S)-Hydroxyoctanoyl-CoA:NAD+ oxidoreductase | NAD + (S)-Hydroxyoctanoyl-CoA ⇌ H+ + NADH + 3-Oxooctanoyl-CoA | cytosol | 1.1.1.211 | KMAKEL_15475 | -
(S)-Hydroxyhexanoyl-CoA:NAD+ oxidoreductase | NAD + (S)-Hydroxyhexanoyl-CoA ⇌ H+ + NADH + 3-Oxohexanoyl-CoA | cytosol | 1.1.1.211 | KMAKEL_15475 | -
(3S)-3-Hydroxyacyl-CoA:NAD+ oxidoreductase | NAD + (S)-3-Hydroxyacyl-CoA ⇌ H+ + NADH + 3-Oxoacyl-CoA | cytosol | 1.1.1.211 | KMAKEL_15475 | -
(S)-3-Hydroxytetradecanoyl-CoA:NAD+ oxidoreductase | H+ + NADH + 3-Oxotetradecanoyl-CoA → NAD + (S)-3-Hydroxytetradecanoyl-CoA | cytosol | 1.1.1.211 | KMAKEL_15475 | -
rxn07680 | NAD + 3-Hydroxy-OPC8-CoA ⇌ H+ + NADH + 3-Oxo-OPC8-CoA | cytosol | 1.1.1.211 | KMAKEL_15475 | -
rxn07684 | NAD + 3-Hydroxy-OPC6-CoA ⇌ H+ + NADH + 3-Oxo-OPC6-CoA | cytosol | 1.1.1.211 | KMAKEL_15475 | -
rxn07688 | NAD + 3-Hydroxy-OPC4-CoA ⇌ H+ + NADH + 3-Oxo-OPC4-CoA | cytosol | 1.1.1.211 | KMAKEL_15475 | -